Methylglyoxal Degradation I (SMP0296251)

Organism: Klebsiella pneumoniae BIDMC 31
Category: Metabolite Pathway / Metabolic
Propagated by homology from SMP0002125

Summary
The degradation of methylglyoxal starts with methylglyoxal being degraded by interacting with glutathione and a glyoxalase resulting in the release of a (R)-S-lactoylglutatione. This compound in turn reacts with a water molecule through a glyoxalase II resulting in the releas of glutathione, a hydrogen ion and an R-lactate. The R-lactate in turn reacts with an ubiquinone through a D-lactate dehydrogenase resulting in the release of an ubiquinol and a pyruvate which can then be incorporated the pyruvate metabolism